Cardiolipin Biosynthesis CL(10:0/i-12:0/18:0/20:0) (PW181949)

Organism: Homo sapiens
Category: Metabolic

Summary:
Cardiolipin (CL) is an important component of the inner mitochondrial membrane where it constitutes about 20% of the total lipid composition. It is essential for the optimal function of numerous enzymes that are involved in mitochondrial energy metabolism (Wikipedia). Cardiolipin biosynthesis occurs mainly in the mitochondria, but there also exists an alternative synthesis route for CDP-diacylglycerol that takes place in the endoplasmic reticulum. This second route may supplement this pathway. All membrane-localized enzymes are coloured dark green in the image. First, dihydroxyacetone phosphate (or glycerone phosphate) from glycolysis is used by the cytosolic enzyme glycerol-3-phosphate dehydrogenase [NAD(+)] to synthesize sn-glycerol 3-phosphate. Second, the mitochondrial outer membrane enzyme glycerol-3-phosphate acyltransferase esterifies an acyl-group to the sn-1 position of sn-glycerol 3-phosphate to form 1-acyl-sn-glycerol 3-phosphate (lysophosphatidic acid or LPA). Third, the enzyme 1-acyl-sn-glycerol-3-phosphate acyltransferase converts LPA into phosphatidic acid (PA or 1,2-diacyl-sn-glycerol 3-phosphate) by esterifying an acyl-group to the sn-2 position of the glycerol backbone. PA is then transferred to the inner mitochondrial membrane to continue cardiolipin synthesis. Fourth, magnesium-dependent phosphatidate cytidylyltransferase catalyzes the conversion of PA into CDP-diacylglycerol. Fifth, CDP-diacylglycerol--glycerol-3-phosphate 3-phosphatidyltransferase synthesizes phosphatidylglycerophosphate (PGP). Sixth, phosphatidylglycerophosphatase and protein-tyrosine phosphatase dephosphorylates PGP to form phosphatidylglycerol (PG). Last, cardiolipin synthase catalyzes the synthesis of cardiolipin by transferring a phosphatidyl group from a second CDP-diacylglycerol to PG. It requires a divalent metal cation cofactor.

Reactions among these elements:
1. Dihydroxyacetone phosphate + NADH => Glycerol 3-phosphate + NAD; catalysed by Glycerol-3-phosphate dehydrogenase [NAD(+)], cytoplasmic (GPD1)
2. Decanoyl-CoA + Glycerol 3-phosphate => Coenzyme A + LysoPA(10:0/0:0); catalysed by Glycerol-3-phosphate acyltransferase (GPAM), glycerol-3-phosphate acyltransferase
3. LysoPA(10:0/0:0) + Isododecanoyl-CoA => Coenzyme A + PA(10:0/i-12:0); catalysed by 1-Acyl-sn-glycerol-3-phosphate acyltransferase epsilon

Proteins:
Glycerol-3-phosphate dehydrogenase [NAD(+)], cytoplasmic (GPD1, P21695); 1-Acyl-sn-glycerol-3-phosphate acyltransferase epsilon (AGPAT5, Q9NUQ2); Phosphatidate cytidylyltransferase 2 (CDS2, O95674); CDP-diacylglycerol--glycerol-3-phosphate 3-phosphatidyltransferase, mitochondrial (PGS1, Q32NB8); Phosphatidylglycerophosphatase and protein-tyrosine phosphatase 1 (PTPMT1, Q8WUK0); Cardiolipin synthase (CRLS1, Q9UJA2); Glycerol-3-phosphate acyltransferase

Genes in the diagram:
GPAM

Metabolites:
CDP-DG(18:0/20:0); Coenzyme A; Cytidine monophosphate; Cytidine triphosphate; Decanoyl-CoA; Dihydroxyacetone phosphate; Glycerol 3-phosphate; Hydrogen Ion; Isododecanoyl-CoA; LysoPA(10:0/0:0); NAD; NADH; PA(10:0/i-12:0); PG(16:0/16:0); Phosphate; Pyrophosphate; Water

References:
PMID 16678169, PMID 21173190, PMID 22409430, PMID 16460752